One subsystem of AGORA 1.03 Bilophila wadsworthia 3_1_6, a genome-scale metabolic model of Bilophila wadsworthia 3_1_6: 19 reactions and 31 genes.

1. aspartate kinase, irreversible
   L-aspartate(1-) + ATP → 4-Phospho-L-aspartate + ADP  (cytosol)
   Genes: 563192.3.peg.1127 or 563192.3.peg.1928 or 563192.3.peg.1929 or 563192.3.peg.4008

2. aspartate-semialdehyde dehydrogenase, EC 1.2.1.11
   L-Aspartate 4-semialdehyde + NADP+ + phosphate ⇌ 4-Phospho-L-aspartate + H+ + NADPH  (cytosol)
   Genes: 563192.3.peg.2554

3. pro-D[c]:oxygen oxidoreductase (deaminating)
   O2 + D-proline → 1-pyrroline-2-carboxylate + Hydrogen peroxide + H+  (cytosol)
   Genes: 563192.3.peg.1993

4. homoserine dehydrogenase (NADH)
   L-homoserine + NAD+ ⇌ L-Aspartate 4-semialdehyde + H+ + NADH  (cytosol)
   Genes: 563192.3.peg.1246 or 563192.3.peg.3710

5. homoserine dehydrogenase (NADPH), EC 1.1.1.3
   L-homoserine + NADP+ ⇌ L-Aspartate 4-semialdehyde + H+ + NADPH  (cytosol)
   Genes: 563192.3.peg.1246 or 563192.3.peg.3710

6. homoserine kinase, EC 2.7.1.39
   ATP + L-homoserine → ADP + H+ + O-phosphonato-L-homoserine(2-)  (cytosol)
   Genes: 563192.3.peg.2857

7. Threonine Synthase, EC 4.2.3.1
   H2O + O-phosphonato-L-homoserine(2-) → phosphate + L-threonine  (cytosol)
   Genes: 563192.3.peg.2403 or 563192.3.peg.265

8. Threonine aldolase
   L-threonine → acetaldehyde + Glycine  (cytosol)
   Genes: 563192.3.peg.1161

9. glycine-cleavage complex, EC 1.4.4.2
   Glycine + H+ + Lipoylprotein → S-Aminomethyldihydrolipoylprotein + CO2  (cytosol)
   Genes: 563192.3.peg.3277 and 563192.3.peg.3278

10. glycine cleavage complex, EC 2.1.2.10
   S-Aminomethyldihydrolipoylprotein + 5,6,7,8-Tetrahydrofolate → Dihydrolipolprotein + 5,10-Methylenetetrahydrofolate + Ammonium  (cytosol)
   Genes: (563192.3.peg.267 and 563192.3.peg.3275) or (563192.3.peg.3275 and 563192.3.peg.3276) or (563192.3.peg.3275 and 563192.3.peg.3719) or (563192.3.peg.3275 and 563192.3.peg.3891)

11. glycine-cleavage complex, EC 1.8.1.4
   Dihydrolipolprotein + NAD+ → H+ + Lipoylprotein + NADH  (cytosol)
   Genes: 563192.3.peg.267 or (563192.3.peg.267 and 563192.3.peg.3276 and 563192.3.peg.3277 and 563192.3.peg.3278) or (563192.3.peg.3276 and 563192.3.peg.3277 and 563192.3.peg.3278) or (563192.3.peg.3277 and 563192.3.peg.3278 and 563192.3.peg.3719) or (563192.3.peg.3277 and 563192.3.peg.3278 and 563192.3.peg.3891 and 563192.3.peg.3892) or 563192.3.peg.3719 or 563192.3.peg.3891

12. Glycine Hydroxymethyltransferase, Reversible, EC 2.1.2.1
   L-serine + 5,6,7,8-Tetrahydrofolate ⇌ Glycine + H2O + 5,10-Methylenetetrahydrofolate  (cytosol)
   Genes: 563192.3.peg.2005

13. L-threonine dehydrogenase, EC 1.1.1.103
   NAD+ + L-threonine → L-2-amino-3-oxobutanoic acid + H+ + NADH  (cytosol)

14. L-2-amino-3-oxobutanoate decarboxylation (spontaneous), EC 1.1.1.381
   L-2-amino-3-oxobutanoic acid + H+ → ammonioacetone + CO2  (cytosol)

15. aminopropanol dehydrogenase
   ammonioacetone + H+ + NADH → 1-Aminopropan-2-ol + NAD+  (cytosol)

16. L-Threonine Deaminase, EC 4.3.1.19
   L-threonine → 2-Oxobutanoate + Ammonium  (cytosol)
   Genes: 563192.3.peg.2608

17. 3-Phospho-D-glycerateNAD+ 2-oxidoreductase
   3-Phospho-D-glycerate + NAD+ ⇌ 3-phosphonatooxypyruvate(3-) + H+ + NADH  (cytosol)
   Genes: 563192.3.peg.1254 or 563192.3.peg.1258 or 563192.3.peg.2319 or (563192.3.peg.518 and 563192.3.peg.519) or 563192.3.peg.526 or 563192.3.peg.623

18. Phosphoserine Transaminase, EC 2.6.1.52
   3-phosphonatooxypyruvate(3-) + L-glutamate(1-) → 2-Oxoglutarate + O-Phospho-L-serine  (cytosol)
   Genes: 563192.3.peg.2467 or 563192.3.peg.886

19. Phosphoserine Phosphatase (L-Serine), EC 3.1.3.3
   H2O + O-Phospho-L-serine → phosphate + L-serine  (cytosol)

Subsystem: Glycine, serine, alanine, and threonine metabolism